Pathway: Biosynthesis of cofactors - Paludisphaera borealis
KEGG pathway pbor01240
Organism: Paludisphaera borealis (Prokaryotes > Bacteria > Planctomycetota > Paludisphaera)
Projected from a reference pathway through KEGG orthologs, so not all of it need apply to this organism.
Class: Pathway map

## Pyrimidine ribonucleotide biosynthesis, UMP => UDP/UTP,CDP/CTP (module M00052, complete in this genome)
1) UMP <=> UDP. ATP + UMP <=> ADP + UDP (R00158, EC 2.7.4.22). Catalysed by uridylate kinase: pyrH (BSF38_04357).
2) UDP <=> UTP. ATP + UDP <=> ADP + UTP (R00156, EC 2.7.4.6). Catalysed by nucleoside-diphosphate kinase: ndkA (BSF38_00433).
3) UTP => CTP. ATP + UTP + Ammonia <=> ADP + Orthophosphate + CTP (R00571, EC 6.3.4.2). Catalysed by CTP synthase: pyrG (BSF38_02061). Alternatively: ATP + UTP + L-Glutamine + H2O <=> ADP + Orthophosphate + CTP + L-Glutamate (R00573, EC 6.3.4.2). Catalysed by CTP synthase: pyrG.
4) CTP <=> CDP. ATP + CDP <=> ADP + CTP (R00570, EC 2.7.4.6). Catalysed by nucleoside-diphosphate kinase: ndkA.

## NAD biosynthesis, aspartate => quinolinate => NAD (module M00115, complete in this genome)
1) L-Aspartate => Iminoaspartate. L-Aspartate + Oxygen <=> Iminoaspartate + Hydrogen peroxide (R00481, EC 1.4.3.16). Catalysed by L-aspartate oxidase: nadB (BSF38_04409).
2) Iminoaspartate => Quinolinate. Quinolinate + 2 H2O + Orthophosphate <=> Iminoaspartate + Glycerone phosphate (R04292, EC 2.5.1.72). Catalysed by quinolinate synthase: nadA (BSF38_04645).
3) Quinolinate => Nicotinate D-ribonucleotide. Nicotinate D-ribonucleotide + Diphosphate + CO2 <=> Quinolinate + 5-Phospho-alpha-D-ribose 1-diphosphate (R03348, EC 2.4.2.19). Catalysed by nicotinate-nucleotide pyrophosphorylase (carboxylating): nadC (BSF38_03768).
4) Nicotinate D-ribonucleotide => Deamino-NAD+. ATP + Nicotinate D-ribonucleotide <=> Diphosphate + Deamino-NAD+ (R03005, EC 2.7.7.18). Catalysed by nicotinate-nucleotide adenylyltransferase: nadD (BSF38_03688).
5) Deamino-NAD+ => NAD+. ATP + Deamino-NAD+ + L-Glutamine + H2O <=> AMP + Diphosphate + NAD+ + L-Glutamate (R00257, EC 6.3.5.1). Catalysed by NAD+ synthase (glutamine-hydrolysing): BSF38_03559.

## Pantothenate biosynthesis, valine/L-aspartate => pantothenate (module M00119, complete in this genome)
1) L-Valine <=> 3-Methyl-2-oxobutanoic acid. L-Valine + 2-Oxoglutarate <=> 3-Methyl-2-oxobutanoic acid + L-Glutamate (R01214, EC 2.6.1.42). Catalysed by branched-chain amino acid aminotransferase: ilvE_1 (BSF38_00814), ilvE_2 (BSF38_01164).
2) 3-Methyl-2-oxobutanoic acid => 2-Dehydropantoate. 5,10-Methylenetetrahydrofolate + 3-Methyl-2-oxobutanoic acid + H2O <=> Tetrahydrofolate + 2-Dehydropantoate (R01226, EC 2.1.2.11). Catalysed by 3-methyl-2-oxobutanoate hydroxymethyltransferase: panB (BSF38_04930).
3) 2-Dehydropantoate => (R)-Pantoate. (R)-Pantoate + NADP+ <=> 2-Dehydropantoate + NADPH + H+ (R02472, EC 1.1.1.169). Catalysed by 2-dehydropantoate 2-reductase: BSF38_03013.
4) New starting compound: L-Aspartate => beta-Alanine. L-Aspartate <=> beta-Alanine + CO2 (R00489, EC 4.1.1.11). Catalysed by aspartate 1-decarboxylase: panD (BSF38_03705).
5) (R)-Pantoate + beta-Alanine => Pantothenate. ATP + (R)-Pantoate + beta-Alanine <=> AMP + Diphosphate + Pantothenate (R02473, EC 6.3.2.1). Catalysed by pantoate--beta-alanine ligase: panC (BSF38_03704).

## Coenzyme A biosynthesis, pantothenate => CoA (module M00120, complete in this genome)
1) Pantothenate => D-4'-Phosphopantothenate. ATP + Pantothenate <=> ADP + D-4'-Phosphopantothenate (R03018, EC 2.7.1.33). Catalysed by type III pantothenate kinase: coaX (BSF38_04336).
2) D-4'-Phosphopantothenate => (R)-4'-Phosphopantothenoyl-L-cysteine. CTP + D-4'-Phosphopantothenate + L-Cysteine <=> CMP + Diphosphate + (R)-4'-Phosphopantothenoyl-L-cysteine (R04231, EC 6.3.2.5). Catalysed by phosphopantothenate---cysteine ligase (CTP): BSF38_05132.
3) (R)-4'-Phosphopantothenoyl-L-cysteine => Pantetheine 4'-phosphate. (R)-4'-Phosphopantothenoyl-L-cysteine <=> Pantetheine 4'-phosphate + CO2 (R03269, EC 4.1.1.36). Catalysed by phosphopantothenoylcysteine decarboxylase: coaBC (BSF38_01609).
4) Pantetheine 4'-phosphate => Dephospho-CoA. ATP + Pantetheine 4'-phosphate <=> Diphosphate + Dephospho-CoA (R03035, EC 2.7.7.3). Catalysed by pantetheine-phosphate adenylyltransferase: coaD (BSF38_01443).
5) Dephospho-CoA => CoA. ATP + Dephospho-CoA <=> ADP + CoA (R00130, EC 2.7.1.24). Catalysed by dephospho-CoA kinase: coaE (BSF38_01073).

## Molybdenum cofactor biosynthesis, GTP => molybdenum cofactor (module M00880, complete in this genome)
1) GTP => (8S)-3',8-Cyclo-7,8-dihydroguanosine 5'-triphosphate. GTP + S-Adenosyl-L-methionine + Reduced acceptor <=> (8S)-3',8-Cyclo-7,8-dihydroguanosine 5'-triphosphate + 5'-Deoxyadenosine + L-Methionine + Acceptor (R09394, EC 4.1.99.22). Catalysed by GTP 3',8-cyclase: moaA2 (BSF38_01134).
2) (8S)-3',8-Cyclo-7,8-dihydroguanosine 5'-triphosphate => Precursor Z. (8S)-3',8-Cyclo-7,8-dihydroguanosine 5'-triphosphate + H2O <=> Precursor Z + Diphosphate (R11372, EC 4.6.1.17). Catalysed by cyclic pyranopterin monophosphate synthase: moaC1 (BSF38_02672).
3) Precursor Z => Molybdopterin. Precursor Z + 2 Thiocarboxy-[sulfur-carrier protein] <=> Molybdopterin + 2 Sulfur-carrier protein (R09395, EC 2.8.1.12). Catalysed by molybdopterin synthase catalytic subunit: moaE (BSF38_01135).
4) Molybdopterin => Adenylated molybdopterin. ATP + Molybdopterin <=> Diphosphate + Adenylated molybdopterin (R09726, EC 2.7.7.75). Catalysed by molybdopterin adenylyltransferase: moaB (BSF38_00445).
5) Adenylated molybdopterin => Molybdoenzyme molybdenum cofactor. Adenylated molybdopterin + Molybdate <=> Molybdoenzyme molybdenum cofactor + AMP + H2O (R09735, EC 2.10.1.1). Catalysed by molybdopterin molybdotransferase: moeA (BSF38_04998).

## Adenine ribonucleotide biosynthesis, IMP => ADP,ATP (module M00049, complete in this genome)
1) IMP => N6-(1,2-Dicarboxyethyl)-AMP. GTP + IMP + L-Aspartate <=> GDP + Orthophosphate + N6-(1,2-Dicarboxyethyl)-AMP (R01135, EC 6.3.4.4). Catalysed by adenylosuccinate synthase: purA (BSF38_01500).
2) N6-(1,2-Dicarboxyethyl)-AMP => AMP. N6-(1,2-Dicarboxyethyl)-AMP <=> Fumarate + AMP (R01083, EC 4.3.2.2). Catalysed by adenylosuccinate lyase: purB (BSF38_04014).
3) AMP => ADP. ATP + AMP <=> 2 ADP (R00127, EC 2.7.4.3). Catalysed by adenylate kinase: adk (BSF38_04182).
4) ADP => ATP. ATP + NDP <=> ADP + Nucleoside triphosphate (R00331, EC 2.7.4.6). Catalysed by nucleoside-diphosphate kinase: ndkA.

## C1-unit interconversion, prokaryotes (module M00140, complete in this genome)
1) Tetrahydrofolate => 5,10-Methylenetetrahydrofolate. 5,10-Methylenetetrahydrofolate + Glycine + H2O <=> Tetrahydrofolate + L-Serine (R00945, EC 2.1.2.1). Catalysed by glycine hydroxymethyltransferase: glyA (BSF38_01036).
2) 5,10-Methylenetetrahydrofolate <=> 5,10-Methenyltetrahydrofolate. 5,10-Methylenetetrahydrofolate + NADP+ <=> 5,10-Methenyltetrahydrofolate + NADPH (R01220, EC 1.5.1.5). Catalysed by methylenetetrahydrofolate/methylenetetrahydromethanopterin dehydrogenase (NADP+): mtdA (BSF38_04914); methylenetetrahydrofolate dehydrogenase (NADP+) / methenyltetrahydrofolate cyclohydrolase: folD (BSF38_00149).
3) 5,10-Methenyltetrahydrofolate <=> 10-Formyltetrahydrofolate. 5,10-Methenyltetrahydrofolate + H2O <=> 10-Formyltetrahydrofolate + H+ (R01655, EC 3.5.4.9). Catalysed by methylenetetrahydrofolate dehydrogenase (NADP+) / methenyltetrahydrofolate cyclohydrolase: folD.
4) 10-Formyltetrahydrofolate => Tetrahydrofolate. Tetrahydrofolate + Formate + ATP <=> ADP + Orthophosphate + 10-Formyltetrahydrofolate (R00943, EC 6.3.4.3). Catalysed by formate--tetrahydrofolate ligase: fhs (BSF38_05496).

## Lipoic acid biosynthesis, plants and bacteria, octanoyl-ACP => dihydrolipoyl-E2/H (module M00881, complete in this genome)
1) Octanoyl-[acp] => [Lipoyl-carrier protein E2]-N6-octanoyl-L-lysine. Octanoyl-[acp] + Lipoyl-carrier protein E2 <=> [Lipoyl-carrier protein E2]-N6-octanoyl-L-lysine + Acyl-carrier protein (R12427, EC 2.3.1.181). Catalysed by lipoyl(octanoyl) transferase: lipB (BSF38_05785).
2) [Lipoyl-carrier protein E2]-N6-octanoyl-L-lysine => Enzyme N6-(dihydrolipoyl)lysine. [Lipoyl-carrier protein E2]-N6-octanoyl-L-lysine + [Fe-S] cluster scaffold protein carrying a [4Fe-4S]2+ cluster + 2 S-Adenosyl-L-methionine + 2 Reduced [2Fe-2S] ferredoxin + 8 H+ <=> Enzyme N6-(dihydrolipoyl)lysine + [Fe-S] cluster scaffold protein + 2 Hydrogen sulfide + 4 Fe2+ + 2 L-Methionine + 2 5'-Deoxyadenosine + 2 Oxidized [2Fe-2S] ferredoxin (R12423, EC 2.8.1.8). Catalysed by lipoyl synthase: lipA2 (BSF38_05786).
3) From the substrate of step 1: Octanoyl-[acp] => [Glycine cleavage system H]-N6-octanoyl-L-lysine. Octanoyl-[acp] + Glycine cleavage system H <=> [Glycine cleavage system H]-N6-octanoyl-L-lysine + Acyl-carrier protein (R12428, EC 2.3.1.181). Catalysed by lipoyl(octanoyl) transferase: lipB; lipoyl(octanoyl) transferase: lipM (BSF38_00555).
4) [Glycine cleavage system H]-N6-octanoyl-L-lysine => Dihydrolipoylprotein. [Glycine cleavage system H]-N6-octanoyl-L-lysine + [Fe-S] cluster scaffold protein carrying a [4Fe-4S]2+ cluster + 2 S-Adenosyl-L-methionine + 2 Reduced [2Fe-2S] ferredoxin + 8 H+ <=> Dihydrolipoylprotein + [Fe-S] cluster scaffold protein + 2 Hydrogen sulfide + 4 Fe2+ + 2 L-Methionine + 2 5'-Deoxyadenosine + 2 Oxidized [2Fe-2S] ferredoxin (R12424, EC 2.8.1.8). Catalysed by lipoyl synthase: lipA2.

## Riboflavin biosynthesis, plants and bacteria, GTP => riboflavin/FMN/FAD (module M00125, partly present)
1) GTP => 2,5-Diamino-6-(5-phospho-D-ribosylamino)pyrimidin-4(3H)-one. GTP + 4 H2O <=> Formate + 2,5-Diamino-6-(5-phospho-D-ribosylamino)pyrimidin-4(3H)-one + 2 Orthophosphate (R00425, EC 3.5.4.25). Catalysed by 3,4-dihydroxy 2-butanone 4-phosphate synthase / GTP cyclohydrolase II: ribBA (BSF38_03802).
2) 2,5-Diamino-6-(5-phospho-D-ribosylamino)pyrimidin-4(3H)-one => 5-Amino-6-(5'-phosphoribosylamino)uracil. 2,5-Diamino-6-(5-phospho-D-ribosylamino)pyrimidin-4(3H)-one + H2O <=> 5-Amino-6-(5'-phosphoribosylamino)uracil + Ammonia (R03459, EC 3.5.4.26). Catalysed by diaminohydroxyphosphoribosylaminopyrimidine deaminase / 5-amino-6-(5-phosphoribosylamino)uracil reductase: ribD (BSF38_01121).
3) 5-Amino-6-(5'-phosphoribosylamino)uracil => 5-Amino-6-(5'-phospho-D-ribitylamino)uracil. 5-Amino-6-(5'-phospho-D-ribitylamino)uracil + NADP+ <=> 5-Amino-6-(5'-phosphoribosylamino)uracil + NADPH + H+ (R03458, EC 1.1.1.193). Catalysed by diaminohydroxyphosphoribosylaminopyrimidine deaminase / 5-amino-6-(5-phosphoribosylamino)uracil reductase: ribD.
4) 5-Amino-6-(5'-phospho-D-ribitylamino)uracil => 5-Amino-6-(1-D-ribitylamino)uracil. Reaction R07280. No gene is listed for this step.
5) New starting compound: D-Ribulose 5-phosphate => L-3,4-Dihydroxybutan-2-one 4-phosphate. D-Ribulose 5-phosphate <=> L-3,4-Dihydroxybutan-2-one 4-phosphate + Formate (R07281, EC 4.1.99.12). Catalysed by 3,4-dihydroxy 2-butanone 4-phosphate synthase / GTP cyclohydrolase II: ribBA.
6) 5-Amino-6-(1-D-ribitylamino)uracil + L-3,4-Dihydroxybutan-2-one 4-phosphate => 6,7-Dimethyl-8-(D-ribityl)lumazine. 5-Amino-6-(1-D-ribitylamino)uracil + L-3,4-Dihydroxybutan-2-one 4-phosphate <=> 6,7-Dimethyl-8-(D-ribityl)lumazine + 2 H2O + Orthophosphate (R04457, EC 2.5.1.78). Catalysed by 6,7-dimethyl-8-ribityllumazine synthase: ribH (BSF38_01075).
7) 6,7-Dimethyl-8-(D-ribityl)lumazine => Riboflavin. 2 6,7-Dimethyl-8-(D-ribityl)lumazine <=> Riboflavin + 5-Amino-6-(1-D-ribitylamino)uracil (R00066, EC 2.5.1.9). Catalysed by riboflavin synthase: ribE (BSF38_03413).
8) Riboflavin => FMN. ATP + Riboflavin <=> ADP + FMN (R00549, EC 2.7.1.26). Catalysed by riboflavin kinase / FMN adenylyltransferase: ribF (BSF38_02294).
9) FMN => FAD. ATP + FMN <=> Diphosphate + FAD (R00161, EC 2.7.7.2). Catalysed by riboflavin kinase / FMN adenylyltransferase: ribF.

## Heme biosynthesis, plants and bacteria, glutamate => heme (module M00121, partly present)
1) L-Glutamate => L-Glutamyl-tRNA(Glu). tRNA(Glu) + L-Glutamate + ATP <=> L-Glutamyl-tRNA(Glu) + Diphosphate + AMP (R05578, EC 6.1.1.17, 6.1.1.24). Catalysed by glutamyl-tRNA synthetase: gltX_1 (BSF38_04325), gltX_2 (BSF38_05458).
2) L-Glutamyl-tRNA(Glu) => (S)-4-Amino-5-oxopentanoate. Reaction R04109. No gene is listed for this step.
3) (S)-4-Amino-5-oxopentanoate => 5-Aminolevulinate. 5-Aminolevulinate <=> (S)-4-Amino-5-oxopentanoate (R02272, EC 5.4.3.8). Catalysed by glutamate-1-semialdehyde 2,1-aminomutase: hemL_1 (BSF38_00595), hemL_2 (BSF38_03828).
4) 5-Aminolevulinate => Porphobilinogen. 2 5-Aminolevulinate <=> Porphobilinogen + 2 H2O (R00036, EC 4.2.1.24). Catalysed by porphobilinogen synthase: hemB (BSF38_03829).
5) Porphobilinogen => Hydroxymethylbilane. 4 Porphobilinogen + H2O <=> Hydroxymethylbilane + 4 Ammonia (R00084, EC 2.5.1.61). Catalysed by hydroxymethylbilane synthase: hemC (BSF38_05758).
6) Hydroxymethylbilane => Uroporphyrinogen III. Hydroxymethylbilane <=> Uroporphyrinogen III + H2O (R03165, EC 4.2.1.75). Catalysed by uroporphyrinogen-III synthase: BSF38_03042; uroporphyrinogen III methyltransferase / synthase: nasF (BSF38_00963).
7) Uroporphyrinogen III => Coproporphyrinogen III. Uroporphyrinogen III <=> Coproporphyrinogen III + 4 CO2 (R03197, EC 4.1.1.37). Catalysed by uroporphyrinogen decarboxylase: hemE (BSF38_01273).
8) Coproporphyrinogen III => Protoporphyrinogen IX. Reaction R03220 or R06895. No gene is listed for this step.
9) Protoporphyrinogen IX => Protoporphyrin. Protoporphyrinogen IX + 3 Oxygen <=> Protoporphyrin + 3 Hydrogen peroxide (R03222, EC 1.3.3.4). Catalysed by protoporphyrinogen/coproporphyrinogen III oxidase: hemY (BSF38_01272).
10) Protoporphyrin => Heme. Protoporphyrin + Fe2+ <=> Heme + 2 H+ (R00310, EC 4.98.1.1). Catalysed by protoporphyrin/coproporphyrin ferrochelatase: hemH (BSF38_02762).

## Pimeloyl-ACP biosynthesis, BioC-BioH pathway, malonyl-ACP => pimeloyl-ACP (module M00572, partly present)
1) Malonyl-[acyl-carrier protein] => Malonyl-[acp] methyl ester. Reaction R09543. No gene is listed for this step.
2) Malonyl-[acp] methyl ester => 3-Ketoglutaryl-[acp] methyl ester. Malonyl-[acp] methyl ester + Malonyl-[acyl-carrier protein] <=> 3-Ketoglutaryl-[acp] methyl ester + CO2 + Acyl-carrier protein (R10115, EC 2.3.1.179). Catalysed by 3-oxoacyl-[acyl-carrier-protein] synthase II: fabF_1 (BSF38_01249), fabF_2 (BSF38_01849), fabF_3 (BSF38_01850), fabF_4 (BSF38_02156), fabF_5 (BSF38_02697), fabF_6 (BSF38_05069), fabF_7 (BSF38_05255).
3) 3-Ketoglutaryl-[acp] methyl ester => 3-Hydroxyglutaryl-[acp] methyl ester. 3-Ketoglutaryl-[acp] methyl ester + NADPH + H+ <=> 3-Hydroxyglutaryl-[acp] methyl ester + NADP+ (R10116, EC 1.1.1.100). Catalysed by 3-oxoacyl-[acyl-carrier protein] reductase: fabG_1 (BSF38_00170), fabG_2 (BSF38_02047), fabG_4 (BSF38_02695), fabG_5 (BSF38_02775), gdhI_2 (BSF38_03360), fabG_7 (BSF38_04229).
4) 3-Hydroxyglutaryl-[acp] methyl ester => Enoylglutaryl-[acp] methyl ester. 3-Hydroxyglutaryl-[acp] methyl ester <=> Enoylglutaryl-[acp] methyl ester + H2O (R10117, EC 4.2.1.59). Catalysed by 3-hydroxyacyl-[acyl-carrier-protein] dehydratase: fabZ_1 (BSF38_01222), fabZ_2 (BSF38_01851), fabZ_3 (BSF38_01853).
5) Enoylglutaryl-[acp] methyl ester => Glutaryl-[acp] methyl ester. Enoylglutaryl-[acp] methyl ester + NADPH + H+ <=> Glutaryl-[acp] methyl ester + NADP+ (R10118, EC 1.3.1.10). Catalysed by enoyl-[acyl-carrier protein] reductase I: fabI (BSF38_00739).
6) Glutaryl-[acp] methyl ester => 3-Ketopimeloyl-[acp] methyl ester. Glutaryl-[acp] methyl ester + Malonyl-[acyl-carrier protein] <=> 3-Ketopimeloyl-[acp] methyl ester + CO2 + Acyl-carrier protein (R10119, EC 2.3.1.179). Catalysed by 3-oxoacyl-[acyl-carrier-protein] synthase II: fabF_1, fabF_2, fabF_3, fabF_4, fabF_5, fabF_6, fabF_7.
7) 3-Ketopimeloyl-[acp] methyl ester => 3-Hydroxypimeloyl-[acp] methyl ester. 3-Ketopimeloyl-[acp] methyl ester + NADPH + H+ <=> 3-Hydroxypimeloyl-[acp] methyl ester + NADP+ (R10120, EC 1.1.1.100). Catalysed by 3-oxoacyl-[acyl-carrier protein] reductase: fabG_1, fabG_2, fabG_4, fabG_5, gdhI_2, fabG_7.
8) 3-Hydroxypimeloyl-[acp] methyl ester => Enoylpimeloyl-[acp] methyl ester. 3-Hydroxypimeloyl-[acp] methyl ester <=> Enoylpimeloyl-[acp] methyl ester + H2O (R10121, EC 4.2.1.59). Catalysed by 3-hydroxyacyl-[acyl-carrier-protein] dehydratase: fabZ_1, fabZ_2, fabZ_3.
9) Enoylpimeloyl-[acp] methyl ester => Pimeloyl-[acyl-carrier protein] methyl ester. Enoylpimeloyl-[acp] methyl ester + NADPH + H+ <=> Pimeloyl-[acyl-carrier protein] methyl ester + NADP+ (R10122, EC 1.3.1.10). Catalysed by enoyl-[acyl-carrier protein] reductase I: fabI.
10) Pimeloyl-[acyl-carrier protein] methyl ester => Pimeloyl-[acyl-carrier protein]. Reaction R09725. No gene is listed for this step.

## Heme biosynthesis, bacteria, glutamyl-tRNA => coproporphyrin III => heme (module M00926, partly present)
1) L-Glutamyl-tRNA(Glu) => (S)-4-Amino-5-oxopentanoate. Reaction R04109. No gene is listed for this step.
2) (S)-4-Amino-5-oxopentanoate => 5-Aminolevulinate. Reaction R02272 (hemL_1, hemL_2), as in step 3 of module M00121.
3) 5-Aminolevulinate => Porphobilinogen. Reaction R00036 (hemB), as in step 4 of module M00121.
4) Porphobilinogen => Hydroxymethylbilane. Reaction R00084 (hemC), as in step 5 of module M00121.
5) Hydroxymethylbilane => Uroporphyrinogen III. Reaction R03165 (BSF38_03042, nasF), as in step 6 of module M00121.
6) Uroporphyrinogen III => Coproporphyrinogen III. Reaction R03197 (hemE), as in step 7 of module M00121.
7) Coproporphyrinogen III => Coproporphyrin III. Coproporphyrinogen III + 3 Oxygen <=> Coproporphyrin III + 3 Hydrogen peroxide (R04178, EC 1.3.3.15). Catalysed by protoporphyrinogen/coproporphyrinogen III oxidase: hemY.
8) Coproporphyrin III => Fe-coproporphyrin III. Fe-coproporphyrin III + 2 H+ <=> Coproporphyrin III + Fe2+ (R11329, EC 4.99.1.9). Catalysed by protoporphyrin/coproporphyrin ferrochelatase: hemH.
9) Fe-coproporphyrin III => Heme. Fe-coproporphyrin III + 2 Hydrogen peroxide <=> Heme + 2 CO2 + 4 H2O (R11522, EC 1.3.98.5). Catalysed by hydrogen peroxide-dependent heme synthase: BSF38_04551.

## De novo pyrimidine biosynthesis, glutamine (+ PRPP) => UMP (module M00051, partly present)
1) L-Glutamine => Carbamoyl phosphate. 2 ATP + L-Glutamine + HCO3- + H2O <=> 2 ADP + Orthophosphate + L-Glutamate + Carbamoyl phosphate (R00575, EC 6.3.5.5). Catalysed by carbamoyl-phosphate synthase small subunit: carA (BSF38_01496).
2) Carbamoyl phosphate => N-Carbamoyl-L-aspartate. Carbamoyl phosphate + L-Aspartate <=> Orthophosphate + N-Carbamoyl-L-aspartate (R01397, EC 2.1.3.2). Catalysed by aspartate carbamoyltransferase catalytic subunit: pyrB (BSF38_04571).
3) N-Carbamoyl-L-aspartate => (S)-Dihydroorotate. (S)-Dihydroorotate + H2O <=> N-Carbamoyl-L-aspartate (R01993, EC 3.5.2.3). Catalysed by dihydroorotase: pyrC (BSF38_04572).
4) (S)-Dihydroorotate => Orotate. (S)-Dihydroorotate + NAD+ <=> Orotate + H+ + NADH (R01869, EC 1.3.1.14). Catalysed by dihydroorotate dehydrogenase electron transfer subunit: pyrK (BSF38_00306); dihydroorotate dehydrogenase (NAD+) catalytic subunit: pyrD (BSF38_02776).
5) Orotate + 5-Phospho-alpha-D-ribose 1-diphosphate => Orotidine 5'-phosphate. Orotidine 5'-phosphate + Diphosphate <=> Orotate + 5-Phospho-alpha-D-ribose 1-diphosphate (R01870, EC 2.4.2.10). Catalysed by orotate phosphoribosyltransferase: pyrE_1 (BSF38_02402).
6) Orotidine 5'-phosphate => UMP. Orotidine 5'-phosphate <=> UMP + CO2 (R00965, EC 4.1.1.23). Catalysed by orotidine-5'-phosphate decarboxylase: pyrF (BSF38_01563).

## Siroheme biosynthesis, glutamyl-tRNA => siroheme (module M00846, partly present)
1) L-Glutamyl-tRNA(Glu) => (S)-4-Amino-5-oxopentanoate. Reaction R04109. No gene is listed for this step.
2) (S)-4-Amino-5-oxopentanoate => 5-Aminolevulinate. Reaction R02272 (hemL_1, hemL_2), as in step 3 of module M00121.
3) 5-Aminolevulinate => Porphobilinogen. Reaction R00036 (hemB), as in step 4 of module M00121.
4) Porphobilinogen => Hydroxymethylbilane. Reaction R00084 (hemC), as in step 5 of module M00121.
5) Hydroxymethylbilane => Uroporphyrinogen III. Reaction R03165 (BSF38_03042, nasF), as in step 6 of module M00121.
6) Uroporphyrinogen III => Precorrin 2. 2 S-Adenosyl-L-methionine + Uroporphyrinogen III <=> 2 S-Adenosyl-L-homocysteine + Precorrin 2 (R03194, EC 2.1.1.107). Catalysed by uroporphyrinogen III methyltransferase / synthase: nasF.
7) Precorrin 2 => Sirohydrochlorin. Reaction R03947. No gene is listed for this step.
8) Sirohydrochlorin => Siroheme. Siroheme + 2 H+ <=> Fe2+ + Sirohydrochlorin (R02864, EC 4.99.1.4). Catalysed by sirohydrochlorin ferrochelatase: cbiX (BSF38_03912).

## Menaquinone biosynthesis, futalosine pathway (module M00930, partly present)
1) Chorismate => 3-[(1-Carboxyvinyl)oxy]benzoate. Chorismate <=> 3-[(1-Carboxyvinyl)oxy]benzoate + H2O (R10666, EC 4.2.1.151). Catalysed by chorismate dehydratase: mqnA (BSF38_00884).
2) 3-[(1-Carboxyvinyl)oxy]benzoate => 6-Amino-6-deoxyfutalosine. S-Adenosyl-L-methionine + 3-[(1-Carboxyvinyl)oxy]benzoate + H2O <=> 6-Amino-6-deoxyfutalosine + L-Methionine + HCO3- (R10667, EC 2.5.1.120). Catalysed by aminodeoxyfutalosine synthase: mqnE (BSF38_04469).
3) 6-Amino-6-deoxyfutalosine => Futalosine. 6-Amino-6-deoxyfutalosine + H2O <=> Futalosine + Ammonia (R10695, EC 3.5.4.40). Catalysed by aminodeoxyfutalosine deaminase: BSF38_00880.
4) Futalosine => Dehypoxanthine futalosine. Reaction R08587. No gene is listed for this step.
5) Dehypoxanthine futalosine => Cyclic dehypoxanthine futalosine. Dehypoxanthine futalosine + S-Adenosyl-L-methionine <=> Cyclic dehypoxanthine futalosine + 5'-Deoxyadenosine + L-Methionine (R08588, EC 1.21.98.1). Catalysed by cyclic dehypoxanthinyl futalosine synthase: mqnC (BSF38_00883).
6) Cyclic dehypoxanthine futalosine => 1,4-Dihydroxy-6-naphthoate. Cyclic dehypoxanthine futalosine <=> 1,4-Dihydroxy-6-naphthoate + Glycerone (R08589, EC 4.1.99.29). Catalysed by 5,8-dihydroxy-2-naphthoate synthase: mqnD (BSF38_05004).

## Thiamine biosynthesis, prokaryotes, AIR (+ DXP/glycine) => TMP/TPP (module M00895, partly present)
1) Sulfur-carrier protein => Adenylyl-[sulfur-carrier protein]. Reaction R07459. No gene is listed for this step.
2) Adenylyl-[sulfur-carrier protein] => Thiocarboxy-[sulfur-carrier protein]. Reaction R07461. No gene is listed for this step.
3) New starting compound: Glycine => Iminoglycine. Glycine + Oxygen <=> Iminoglycine + Hydrogen peroxide (R07463, EC 1.4.3.19). Catalysed by glycine oxidase: thiO (BSF38_00758).
4) 1-Deoxy-D-xylulose 5-phosphate + Iminoglycine + Thiocarboxy-[sulfur-carrier protein] => 2-[(2R,5Z)-2-Carboxy-4-methylthiazol-5(2H)-ylidene]ethyl phosphate. 1-Deoxy-D-xylulose 5-phosphate + Iminoglycine + Thiocarboxy-[sulfur-carrier protein] <=> 2-[(2R,5Z)-2-Carboxy-4-methylthiazol-5(2H)-ylidene]ethyl phosphate + Sulfur-carrier protein + 2 H2O (R10247, EC 2.8.1.10). Catalysed by thiazole synthase: thiG (BSF38_04025).
5) 2-[(2R,5Z)-2-Carboxy-4-methylthiazol-5(2H)-ylidene]ethyl phosphate => 2-(2-Carboxy-4-methylthiazol-5-yl)ethyl phosphate. Reaction R09977. No gene is listed for this step.
6) New starting compound: Aminoimidazole ribotide => 4-Amino-2-methyl-5-(phosphooxymethyl)pyrimidine. Aminoimidazole ribotide + S-Adenosyl-L-methionine <=> 4-Amino-2-methyl-5-(phosphooxymethyl)pyrimidine + 5'-Deoxyadenosine + L-Methionine + Formate + CO (R03472, EC 4.1.99.17). Catalysed by phosphomethylpyrimidine synthase: thiC (BSF38_01472).
7) 4-Amino-2-methyl-5-(phosphooxymethyl)pyrimidine => 4-Amino-5-hydroxymethyl-2-methylpyrimidine diphosphate. Reaction R04509. No gene is listed for this step.
8) 4-Amino-5-hydroxymethyl-2-methylpyrimidine diphosphate + 2-(2-Carboxy-4-methylthiazol-5-yl)ethyl phosphate => Thiamin monophosphate. 4-Amino-5-hydroxymethyl-2-methylpyrimidine diphosphate + 2-(2-Carboxy-4-methylthiazol-5-yl)ethyl phosphate <=> Thiamin monophosphate + Diphosphate + CO2 (R10712, EC 2.5.1.3). Catalysed by thiamine-phosphate pyrophosphorylase: thiE (BSF38_05206).
9) Thiamin monophosphate => Thiamin diphosphate. ATP + Thiamin monophosphate <=> ADP + Thiamin diphosphate (R00617, EC 2.7.4.16). Catalysed by thiamine-monophosphate kinase: thiL (BSF38_04964).

## Methanofuran biosynthesis (module M00935, partly present)
1) D-Glyceraldehyde 3-phosphate => (5-Formylfuran-3-yl)methyl phosphate. (5-Formylfuran-3-yl)methyl phosphate + Orthophosphate + 2 H2O <=> 2 D-Glyceraldehyde 3-phosphate (R10935, EC 4.2.3.153). Catalysed by (5-formylfuran-3-yl)methyl phosphate synthase: BSF38_01338.
2) (5-Formylfuran-3-yl)methyl phosphate => [5-(Aminomethyl)furan-3-yl]methyl phosphate. Reaction R11038. No gene is listed for this step.
3) [5-(Aminomethyl)furan-3-yl]methyl phosphate => [5-(Aminomethyl)furan-3-yl]methyl diphosphate. [5-(Aminomethyl)furan-3-yl]methyl phosphate + ATP <=> [5-(Aminomethyl)furan-3-yl]methyl diphosphate + ADP (R11039, EC 2.7.4.31). Catalysed by 5-(aminomethyl)-3-furanmethanol phosphate kinase: BSF38_00156.
4) New starting compound: L-Tyrosine => Tyramine. Reaction R00736. No gene is listed for this step.
5) Tyramine => gamma-Glutamyltyramine. ATP + Tyramine + L-Glutamate <=> ADP + Orthophosphate + gamma-Glutamyltyramine (R10902, EC 6.3.4.24). Catalysed by tyramine---L-glutamate ligase: BSF38_00158.
6) [5-(Aminomethyl)furan-3-yl]methyl diphosphate + gamma-Glutamyltyramine => (4-{4-[2-(gamma-L-Glutamylamino)ethyl]phenoxymethyl}furan-2-yl)methanamine. [5-(Aminomethyl)furan-3-yl]methyl diphosphate + gamma-Glutamyltyramine <=> (4-{4-[2-(gamma-L-Glutamylamino)ethyl]phenoxymethyl}furan-2-yl)methanamine + Diphosphate (R11040, EC 2.5.1.131). Catalysed by (4-(4-[2-(gamma-L-glutamylamino)ethyl]phenoxymethyl)furan-2-yl)methanamine synthase: BSF38_00157.

## Further reactions
- Cobalt-dihydro-precorrin 6 => Cobalt-precorrin 7. Cobalt-dihydro-precorrin 6 + S-Adenosyl-L-methionine <=> Cobalt-precorrin 7 + S-Adenosyl-L-homocysteine + CO2 (R07774, EC 2.1.1.196). Catalysed by precorrin-6B C5,15-methyltransferase / cobalt-precorrin-6B C5,C15-methyltransferase: cbiET (BSF38_01839).
- Cobalt-precorrin 7 => Cobalt-precorrin 8. Cobalt-precorrin 7 + S-Adenosyl-L-methionine <=> Cobalt-precorrin 8 + S-Adenosyl-L-homocysteine (R07775, EC 2.1.1.289). Catalysed by precorrin-6B C5,15-methyltransferase / cobalt-precorrin-6B C5,C15-methyltransferase: cbiET.
- Cobyrinate => Cob(II)yrinate a,c diamide. Cobyrinate + 2 L-Glutamine + 2 ATP + 2 H2O <=> Cob(II)yrinate a,c diamide + 2 L-Glutamate + 2 ADP + 2 Orthophosphate (R05815, EC 6.3.5.11). Catalysed by cobyrinic acid a,c-diamide synthase: cbiA (BSF38_03771).
- (1R,6R)-6-Hydroxy-2-succinylcyclohexa-2,4-diene-1-carboxylate => 2-Succinylbenzoate. 2-Succinylbenzoate + H2O <=> (1R,6R)-6-Hydroxy-2-succinylcyclohexa-2,4-diene-1-carboxylate (R04031, EC 4.2.1.113). Catalysed by o-succinylbenzoate synthase: menC_1 (BSF38_01132), menC_2 (BSF38_02174).
- Precorrin 6Y => Precorrin 8X. 2 S-Adenosyl-L-methionine + Precorrin 6Y <=> 2 S-Adenosyl-L-homocysteine + Precorrin 8X + CO2 (R05149, EC 2.1.1.132). Catalysed by precorrin-6B C5,15-methyltransferase / cobalt-precorrin-6B C5,C15-methyltransferase: cbiET.
- Hydrogenobyrinate => Hydrogenobyrinate a,c diamide. Hydrogenobyrinate + 2 L-Glutamine + 2 ATP + 2 H2O <=> Hydrogenobyrinate a,c diamide + 2 Orthophosphate + 2 L-Glutamate + 2 ADP (R05224, EC 6.3.5.9). Catalysed by cobyrinic acid a,c-diamide synthase: cbiA.
- Demethylmenaquinol => Menaquinol. Demethylmenaquinol + S-Adenosyl-L-methionine <=> Menaquinol + S-Adenosyl-L-homocysteine (R09736, EC 2.1.1.163). Catalysed by demethylmenaquinone methyltransferase / 2-methoxy-6-polyprenyl-1,4-benzoquinol methylase: menG_1 (BSF38_04472).
- 4-Hydroxybenzoate + all-trans-Polyprenyl diphosphate => 4-Hydroxy-3-polyprenylbenzoate. all-trans-Polyprenyl diphosphate + 4-Hydroxybenzoate <=> 4-Hydroxy-3-polyprenylbenzoate + Diphosphate (R05000, EC 2.5.1.39). Catalysed by 4-hydroxybenzoate polyprenyltransferase: ubiA (BSF38_04470).
- 4-Hydroxy-3-polyprenylbenzoate => 2-Polyprenylphenol. 2-Polyprenylphenol + CO2 <=> 4-Hydroxy-3-polyprenylbenzoate (R04985, EC 4.1.1.98). Catalysed by 4-hydroxy-3-polyprenylbenzoate decarboxylase: BSF38_04361; flavin prenyltransferase: ubiX (BSF38_04222).
- 2-Methoxy-6-all-trans-polyprenyl-1,4-benzoquinol => 5-Methoxy-2-methyl-3-(all-trans-polyprenyl)benzene-1,4-diol. S-Adenosyl-L-methionine + 2-Methoxy-6-all-trans-polyprenyl-1,4-benzoquinol <=> S-Adenosyl-L-homocysteine + 5-Methoxy-2-methyl-3-(all-trans-polyprenyl)benzene-1,4-diol (R09737, EC 2.1.1.201). Catalysed by demethylmenaquinone methyltransferase / 2-methoxy-6-polyprenyl-1,4-benzoquinol methylase: menG_1.
- Cob(II)yrinate a,c diamide => Adenosyl cobyrinate a,c diamide. 2 ATP + 2 Cob(II)yrinate a,c diamide + [Reduced NADPH---hemoprotein reductase] <=> 2 Triphosphate + 2 Adenosyl cobyrinate a,c diamide + [Oxidized NADPH---hemoprotein reductase] (R12184, EC 2.5.1.17). Catalysed by cob(I)alamin adenosyltransferase: yvqK (BSF38_03994).
- D-Fructose 6-phosphate => D-Mannose 6-phosphate. D-Mannose 6-phosphate <=> D-Fructose 6-phosphate (R00772, EC 5.3.1.8). Catalysed by mannose-6-phosphate isomerase: manA (BSF38_00875).
- 6-(Hydroxymethyl)-7,8-dihydropterin => Dihydropteroate. 6-(Hydroxymethyl)-7,8-dihydropterin + 4-Aminobenzoate <=> Dihydropteroate + H2O (R03066, EC 2.5.1.15). Catalysed by dihydropteroate synthase: folP (BSF38_01510).
- 6-Hydroxymethyl-7,8-dihydropterin diphosphate => Dihydropteroate. 6-Hydroxymethyl-7,8-dihydropterin diphosphate + 4-Aminobenzoate <=> Diphosphate + Dihydropteroate (R03067, EC 2.5.1.15). Catalysed by dihydropteroate synthase: folP.
- Dihydropteroate => Dihydrofolate. ATP + Dihydropteroate + L-Glutamate <=> ADP + Orthophosphate + Dihydrofolate (R02237, EC 6.3.2.12, 6.3.2.17). Catalysed by dihydrofolate synthase / folylpolyglutamate synthase: fgs (BSF38_03975).
- Dihydrofolate <=> Tetrahydrofolate. Tetrahydrofolate + NAD+ <=> Dihydrofolate + NADH + H+ (R00936, EC 1.5.1.3). Catalysed by dihydrofolate reductase: dfrA (BSF38_00789).
- Dihydrofolate <=> Tetrahydrofolate. Tetrahydrofolate + NADP+ <=> Dihydrofolate + NADPH + H+ (R00939, EC 1.5.1.3). Catalysed by dihydrofolate reductase: dfrA.
- D-Glucose 1-phosphate => UDP-glucose. UTP + D-Glucose 1-phosphate <=> Diphosphate + UDP-glucose (R00289, EC 2.7.7.9). Catalysed by UTP--glucose-1-phosphate uridylyltransferase: gtaB (BSF38_04632).
- UDP-glucose => UDP-glucuronate. UDP-glucose + H2O + 2 NAD+ <=> UDP-glucuronate + 2 NADH + 2 H+ (R00286, EC 1.1.1.22). Catalysed by UDPglucose 6-dehydrogenase: tuaD (BSF38_03090).
- L-Gulonate => L-Gulono-1,4-lactone. L-Gulono-1,4-lactone + H2O <=> L-Gulonate (R02933, EC 3.1.1.17). Catalysed by gluconolactonase: gnl_1 (BSF38_01626), gnl_2 (BSF38_03622), gnl_3 (BSF38_04912).
- 3-Amino-2-oxopropyl phosphate => Pyridoxine phosphate. 3-Amino-2-oxopropyl phosphate + 1-Deoxy-D-xylulose 5-phosphate <=> Pyridoxine phosphate + Orthophosphate + 2 H2O (R05838, EC 2.6.99.2). Catalysed by pyridoxine 5-phosphate synthase: pdxJ (BSF38_05232).
- Pyridoxine phosphate => Pyridoxal phosphate. Pyridoxine phosphate + Oxygen <=> Hydrogen peroxide + Pyridoxal phosphate (R00278, EC 1.4.3.5). Catalysed by pyridoxamine 5'-phosphate oxidase: pdxH_1 (BSF38_01052), pdxH_2 (BSF38_02261).
- Thiamin monophosphate => Thiamine. Thiamin monophosphate + H2O <=> Thiamine + Orthophosphate (R02135, EC 3.1.3.1). Catalysed by alkaline phosphatase: phoA_1 (BSF38_02993).
- (2R)-O-Phospho-3-sulfolactate => (2R)-3-Sulfolactate. (2R)-O-Phospho-3-sulfolactate + H2O <=> (2R)-3-Sulfolactate + Orthophosphate (R05789, EC 3.1.3.71). Catalysed by 2-phosphosulfolactate phosphatase: comB (BSF38_05395).
- 3-Aminopropanal => beta-Alanine. 3-Aminopropanal + NAD+ + H2O <=> beta-Alanine + NADH + H+ (R00904, EC 1.2.1.3). Catalysed by aldehyde dehydrogenase (NAD+): styD (BSF38_00050).
- 7,8-Dihydroneopterin 3'-triphosphate => 7,8-Dihydroneopterin. 7,8-Dihydroneopterin 3'-triphosphate + 3 H2O <=> 7,8-Dihydroneopterin + 3 Orthophosphate (R04620, EC 3.1.3.1). Catalysed by alkaline phosphatase: phoA_1; alkaline phosphatase D: phoD (BSF38_02188).
- Chorismate => 4-Amino-4-deoxychorismate. Chorismate + L-Glutamine <=> 4-Amino-4-deoxychorismate + L-Glutamate (R01716, EC 2.6.1.85). Catalysed by para-aminobenzoate synthetase component II: pabA (BSF38_04999); para-aminobenzoate synthetase component I: pabB (BSF38_00815).
- Heme => Heme O. Heme + H2O + trans,trans-Farnesyl diphosphate <=> Heme O + Diphosphate (R07411, EC 2.5.1.141). Catalysed by heme o synthase: cyoE_1 (BSF38_01557).
- Heme O => Heme A. Heme O + H2O + 2 Acceptor <=> Heme A + 2 Reduced acceptor (R07412, EC 1.17.99.9). Catalysed by heme a synthase: ctaA (BSF38_01556).
- GTP => 7,8-Dihydroneopterin 3'-triphosphate. GTP + H2O <=> 7,8-Dihydroneopterin 3'-triphosphate + Formate (R00424, EC 3.5.4.16). Catalysed by GTP cyclohydrolase IA: folE (BSF38_00541).
- 7,8-Dihydroneopterin 3'-triphosphate => 6-Pyruvoyltetrahydropterin. 7,8-Dihydroneopterin 3'-triphosphate <=> 6-Pyruvoyltetrahydropterin + Triphosphate (R04286, EC 4.2.3.12). Catalysed by 6-pyruvoyltetrahydropterin/6-carboxytetrahydropterin synthase: BSF38_00160, BSF38_00958.
- 4-Methyl-5-(2-phosphooxyethyl)thiazole + 4-Amino-5-hydroxymethyl-2-methylpyrimidine diphosphate => Thiamin monophosphate. 4-Amino-5-hydroxymethyl-2-methylpyrimidine diphosphate + 4-Methyl-5-(2-phosphooxyethyl)thiazole <=> Diphosphate + Thiamin monophosphate (R03223, EC 2.5.1.3). Catalysed by thiamine-phosphate pyrophosphorylase: thiE.
- NAD+ => NADP+. ATP + NAD+ <=> ADP + NADP+ (R00104, EC 2.7.1.23). Catalysed by NAD+ kinase: nadK (BSF38_03625).
- Dihydrofolate <=> Folate. Dihydrofolate + NAD+ <=> Folate + NADH + H+ (R02235, EC 1.5.1.3). Catalysed by dihydrofolate reductase: dfrA.
- Folate => Tetrahydrofolate. Tetrahydrofolate + 2 NAD+ <=> Folate + 2 NADH + 2 H+ (R00937, EC 1.5.1.3). Catalysed by dihydrofolate reductase: dfrA.
- Tetrahydrofolate <=> THF-L-glutamate. ATP + Tetrahydrofolate + L-Glutamate <=> ADP + Orthophosphate + THF-L-glutamate (R00942, EC 6.3.2.17). Catalysed by dihydrofolate synthase / folylpolyglutamate synthase: fgs.
- Folate => Tetrahydrofolate. Tetrahydrofolate + 2 NADP+ <=> Folate + 2 NADPH + 2 H+ (R00940, EC 1.5.1.3). Catalysed by dihydrofolate reductase: dfrA.
- Dihydrofolate <=> Folate. Dihydrofolate + NADP+ <=> Folate + NADPH + H+ (R02236, EC 1.5.1.3). Catalysed by dihydrofolate reductase: dfrA.
- UDP-glucuronate <=> UDP-D-galacturonate (R01385, EC 5.1.3.6). Catalysed by UDP-glucuronate 4-epimerase: galE1 (BSF38_03961).
- Enzyme N6-(dihydrolipoyl)lysine <=> Enzyme N6-(lipoyl)lysine. Enzyme N6-(dihydrolipoyl)lysine + NAD+ <=> Enzyme N6-(lipoyl)lysine + NADH + H+ (R07618, EC 1.8.1.4). Catalysed by dihydrolipoyl dehydrogenase: lpd3_1 (BSF38_04416), lpd3_2 (BSF38_05552).
- L-Methionine => S-Adenosyl-L-methionine. Orthophosphate + Diphosphate + S-Adenosyl-L-methionine <=> ATP + L-Methionine + H2O (R00177, EC 2.5.1.6). Catalysed by S-adenosylmethionine synthetase: metK (BSF38_02570).
- Nicotinate => Nicotinate D-ribonucleotide. Nicotinate D-ribonucleotide + Diphosphate + ADP + Orthophosphate <=> Nicotinate + 5-Phospho-alpha-D-ribose 1-diphosphate + ATP + H2O + H+ (R01724, EC 6.3.4.21). Catalysed by nicotinate phosphoribosyltransferase: pncB2 (BSF38_02504).
- Cob(I)alamin => Cobamide coenzyme. ATP + Cob(I)alamin <=> Triphosphate + Cobamide coenzyme (R01492, EC 2.5.1.17). Catalysed by cob(I)alamin adenosyltransferase: yvqK.
- Biopterin => Tetrahydrobiopterin. Tetrahydrobiopterin + 2 NADP+ <=> Biopterin + 2 NADPH + 2 H+ (R01812, EC 1.5.1.33). Catalysed by pteridine reductase: fabG_6 (BSF38_03993).
- 5,6,7,8-Tetrahydromethanopterin => Tetrahydrosarcinapterin. ATP + 5,6,7,8-Tetrahydromethanopterin + L-Glutamate <=> ADP + Orthophosphate + Tetrahydrosarcinapterin (R09594, EC 6.3.2.33). Catalysed by tetrahydromethanopterin:alpha-L-glutamate ligase: lysX (BSF38_00162).
- L-Cysteine => [Enzyme]-S-sulfanylcysteine. [Enzyme]-cysteine + L-Cysteine <=> [Enzyme]-S-sulfanylcysteine + L-Alanine (R07460, EC 2.8.1.7). Catalysed by cysteine desulfurase: nifS (BSF38_03255), iscS (BSF38_04657).
- Octanoic acid => [Lipoyl-carrier protein E2]-N6-octanoyl-L-lysine. ATP + Octanoic acid + Lipoyl-carrier protein E2 <=> [Lipoyl-carrier protein E2]-N6-octanoyl-L-lysine + AMP + Diphosphate (R12429, EC 6.3.1.20). Catalysed by lipoate---protein ligase: lplA (BSF38_04413).
- Biopterin => 7,8-Dihydrobiopterin. 7,8-Dihydrobiopterin + NADP+ <=> Biopterin + NADPH + H+ (R12644, EC 1.5.1.33). Catalysed by pteridine reductase: fabG_6.
- 7,8-Dihydrobiopterin => Tetrahydrobiopterin. Tetrahydrobiopterin + NADP+ <=> 7,8-Dihydrobiopterin + NADPH + H+ (R11765, EC 1.5.1.3, 1.5.1.33). Catalysed by dihydrofolate reductase: dfrA; pteridine reductase: fabG_6.
- THF-polyglutamate <=> THF-polyglutamate. ATP + THF-polyglutamate(n) + L-Glutamate <=> ADP + Orthophosphate + THF-polyglutamate(n+1) (R04241, EC 6.3.2.17). Catalysed by dihydrofolate synthase / folylpolyglutamate synthase: fgs.

## Other genes on the map
- folK (BSF38_00046): 2-amino-4-hydroxy-6-hydroxymethyldihydropteridine pyrophosphokinase [K00950; EC 2.7.6.3]

## Modules complete in this genome
- Adenine ribonucleotide biosynthesis, IMP => ADP,ATP (M00049)
- Pyrimidine ribonucleotide biosynthesis, UMP => UDP/UTP,CDP/CTP (M00052)
- C1-unit interconversion, prokaryotes (M00140)
- NAD biosynthesis, aspartate => quinolinate => NAD (M00115)
- Pantothenate biosynthesis, valine/L-aspartate => pantothenate (M00119)
- Coenzyme A biosynthesis, pantothenate => CoA (M00120)
- Lipoic acid biosynthesis, plants and bacteria, octanoyl-ACP => dihydrolipoyl-E2/H (M00881)
- Molybdenum cofactor biosynthesis, GTP => molybdenum cofactor (M00880)
